Generated from BioCyc Pathway/Genome Database (djinnome/ypes214092cyc), a genome-scale metabolic model of an organism or community that the file does not name: subsystems with one or two reactions (part 2 of 2)

1CMET2-PWY, PWY-7187, PWY-7184, PWY0-166, PWY-7211, PWY-7199, PWY-7200
- 5,10-methylenetetrahydrofolate + dUMP → dTMP + 7,8-dihydrofolate in the CCO-CYTOSOL. 5,10-Methylenetetrahydrofolate:dUMP C-methyltransferase (EC 2.1.1.45), encoded by YPO0783.

4-deoxy-L-threo-hex-4-enopyranuronate degradation
- 5-dehydro-4-deoxy-D-glucuronate → 3-deoxy-D-glycero-2,5-hexodiulosonate in the CCO-CYTOSOL. 5.3.1.17-RXN, encoded by YPO1725.
- 3-deoxy-D-glycero-2,5-hexodiulosonate + NADH + H+ → 2-dehydro-3-deoxy-D-gluconate + NAD+ in the CCO-CYTOSOL. 1.1.1.127-RXN, no gene assigned.

PWY66-21, PWY66-162
- acetaldehyde + H2O + NAD+ → acetate + NADH + 2 H+ in the CCO-CYTOSOL. Acetaldehyde:NAD+ oxidoreductase (EC 1.2.1.3), encoded by (YPO2577) or (YPO1290).

PWY-5340, SO4ASSIM-PWY, SULFATE-CYS-PWY, DISSULFRED-PWY
- H+ + sulfate + ATP → adenosine 5'-phosphosulfate + diphosphate in the CCO-CYTOSOL. ATP:sulfate adenylyltransferase (EC 2.7.7.4), encoded by (YPO3365) or (YPO3366).

PWY-1722, 1CMET2-PWY, PWY-6613, FOLSYN-PWY, PWY-2201
- H2O + 5,10-methenyltetrahydrofolate ⇌ H+ + 10-formyl-tetrahydrofolate in the CCO-CYTOSOL. 5,10-Methenyltetrahydrofolate 5-hydrolase(decyclizing) (EC 3.5.4.9), encoded by YPO2824.

PWY-5653, PYRIDNUCSAL-PWY, PYRIDNUCSYN-PWY
- beta-nicotinate D-ribonucleotide + ATP + H+ → nicotinate adenine dinucleotide + diphosphate in the CCO-CYTOSOL. ATP:nicotinamide-nucleotide adenylyltransferase (EC 2.7.7.18), encoded by YPO2607.
- ATP + nicotinate adenine dinucleotide + L-glutamine + H2O → H+ + L-glutamate + AMP + diphosphate + NAD+ in the CCO-CYTOSOL. Deamido-NAD+:L-glutamine amido-ligase (AMP-forming) (EC 6.3.5.1), no gene assigned.

PWY-6537, PWY-6535, 4AMINOBUTMETAB-PWY, PWY-6536, GLUDEG-I-PWY
- 4-aminobutanoate + 2-oxoglutarate → succinate semialdehyde + L-glutamate in the CCO-CYTOSOL. 4-Aminobutanoate:2-oxoglutarate aminotransferase (EC 2.6.1.19), encoded by YPO2844.

4-hydroxybenzoate biosynthesis II (bacteria)
- chorismate → 4-hydroxybenzoate + pyruvate in the CCO-CYTOSOL. chorismate pyruvate-lyase (4-hydroxybenzoate-forming) (EC 4.1.3.40), encoded by YPO0310.

SAM-PWY, MET-SAM-PWY, PWY-6151
- ATP + L-methionine + H2O → S-adenosyl-L-methionine + phosphate + diphosphate in the CCO-CYTOSOL. ATP:L-methione S-adenosyltransferase (EC 2.5.1.6), encoded by YPO0931.

NAD salvage pathway III (to nicotinamide riboside)
- beta-nicotinamide D-ribonucleotide + H2O → 1-(beta-D ribofuranosyl)nicotinamide + phosphate in the CCO-CYTOSOL. Nicotinamide ribonucleotide phosphohydrolase (EC 3.1.3.5), encoded by YPO2295.
- NADP+ + H2O → NAD+ + phosphate in the CCO-CYTOSOL. NADP phosphatase (EC 3.1.3.-), no gene assigned.

cardiolipin and phosphatidylethanolamine biosynthesis (Xanthomonas)
- a CDP-diacylglycerol + ethanolamine → an L-1-phosphatidylethanolamine + CMP + H+ in the CCO-CYTOSOL. RXN-15544, no gene assigned.

NAD biosynthesis from 2-amino-3-carboxymuconate semialdehyde
- aminocarboxymuconate semialdehyde → quinolinate + H2O in the CCO-CYTOSOL. rxn02989, no gene assigned.

CO2 fixation into oxaloacetate (anaplerotic)
- CO2 + H2O → hydrogen carbonate + H+ in the CCO-CYTOSOL. Carbonic acid hydro-lyase (EC 4.2.1.1), encoded by (YPO0819) or (YPO3407).

PWY-6892, THISYN-PWY
- S-adenosyl-L-methionine + L-tyrosine + a reduced electron acceptor → 2-iminoacetate + 4-methylphenol + 5'-deoxyadenosine + L-methionine + an oxidized electron acceptor + 2 H+ in the CCO-CYTOSOL. 2-iminoacetate synthase (EC 4.1.99.19), no gene assigned.
- an S-sulfanyl-[L-cysteine desulfurase] + a [ThiI sulfur-carrier protein]-L-cysteine → an [L-cysteine desulfurase] + a [ThiI sulfur-carrier protein]-S-sulfanyl-L-cysteine in the CCO-CYTOSOL. RXN-14382, encoded by (YPO2401) or (YPO2402) or (YPO2403) or (YPO2896).

L-threonine degradation III (to methylglyoxal)
- 2-amino-3-oxobutanoate + 2 H+ → aminoacetone + CO2 in the CCO-CYTOSOL. L-2-amino-3-oxobutanoate decarboxylation (spontaneous), no gene assigned.
- aminoacetone + H2O + oxygen → methylglyoxal + ammonium + hydrogen peroxide in the CCO-CYTOSOL. Aminoacetone:oxygen oxidoreductase(deaminating)(flavin-containing) (EC 1.4.3.21), no gene assigned.

PWY-6893, PWY-6895, PWY-6894, THISYN-PWY, PWY-6896, PWY-6897
- thiamin phosphate + ATP → thiamin diphosphate + ADP in the CCO-CYTOSOL. ATP:thiamin-phosphate phosphotransferase (EC 2.7.4.16), encoded by YPO3180.

PWY-7197, PWY-7200, PWY-7184, PWY0-166, PWY-7211
- dCDP + ATP → dCTP + ADP in the CCO-CYTOSOL. ATP:nucleoside-diphosphate phosphatransferase (EC 2.7.4.6), encoded by YPO2883.

PWY-7353, PWY-6897
- ATP + 4-methyl-5-(beta-hydroxyethyl)thiazole → H+ + ADP + 4-methyl-5-(2-phosphonooxyethyl)thiazole in the CCO-CYTOSOL. ATP:4-methyl-5-(2-hydroxyethyl)-thiazole 2-phosphotransferase (EC 2.7.1.50), no gene assigned.
- 4-methyl-5-(2-phosphonooxyethyl)thiazole + 4-amino-2-methyl-5-diphosphomethylpyrimidine + H+ → thiamin phosphate + diphosphate in the CCO-CYTOSOL. 2-Methyl-4-amino-5-hydroxymethylpyrimidine-diphosphate:4-methyl-5- (EC 2.5.1.3), encoded by YPO3740.

GLUTORN-PWY, ARGSYN-PWY
- N-acetyl-L-ornithine + H2O → L-ornithine + acetate in the CCO-CYTOSOL. N2-Acetyl-L-ornithine amidohydrolase (EC 3.5.1.16), encoded by YPO3928.

PWY-5971, PWY0-862
- a (3R)-3-hydroxydecanoyl-[acp] → a (2E)-dec-2-enoyl-[acp] + H2O in the CCO-CYTOSOL. (3R)-3-hydroxydecanoyl-[acyl-carrier protein] hydro-lyase (EC 2.3.1.85, 2.3.1.86, 4.2.1.59), encoded by YPO1430.

PWY-3801, GLUCOSE1PMETAB-PWY, GLYCOGENSYNTH-PWY, PWY-5661-1, PWY-7343, SUCSYN-PWY, GLYCOCAT-PWY
- alpha-D-glucose 1-phosphate ⇌ alpha-D-glucose 6-phosphate in the CCO-CYTOSOL. alpha-D-Glucose 1-phosphate 1,6-phosphomutase (EC 5.4.2.2, 5.4.2.5), encoded by YPO2686.

PWY-2161, 1CMET2-PWY, GLYSYN-PWY, SER-GLYSYN-PWY, PWY-1622, PWY-2201
- L-serine + tetrahydrofolate ⇌ 5,10-methylenetetrahydrofolate + glycine + H2O in the CCO-CYTOSOL. 5,10-Methylenetetrahydrofolate:glycine hydroxymethyltransferase (EC 2.1.2.1), encoded by (YPO1357) or (YPO2907).

PWY-5485, PWY-5493, ANARESP1-PWY, PWY-5480, FERMENTATION-PWY
- pyruvate + coenzyme A → formate + acetyl-CoA in the CCO-CYTOSOL. Acetyl-CoA:formate C-acetyltransferase (EC 2.3.1.54), encoded by YPO1383.

BSUBPOLYAMSYN-PWY, POLYAMINSYN3-PWY
- S-adenosyl-L-methionine + H+ → CO2 + S-adenosyl 3-(methylthio)propylamine in the CCO-CYTOSOL. S-Adenosyl-L-methionine carboxy-lyase (EC 4.1.1.50), encoded by YPO3412.
- putrescine + S-adenosyl 3-(methylthio)propylamine → H+ + spermidine + S-methyl-5'-thioadenosine in the CCO-CYTOSOL. S-Adenosylmethioninamine:putrescine 3-aminopropyltransferase (EC 2.5.1.16), encoded by YPO3411.

PWY-6907, PWY-6893, PWY-6895
- 2-(2-carboxy-4-methylthiazol-5-yl)ethyl phosphate + 4-amino-2-methyl-5-diphosphomethylpyrimidine + 2 H+ → thiamin phosphate + CO2 + diphosphate in the CCO-CYTOSOL. 2-methyl-4-amino-5-hydroxymethylpyrimidine-diphosphate:2-(2-carboxy-4-methylthiazol-5-yl)ethyl phosphate 2-methyl-4-aminopyrimidine-5-methenyltransferase (EC 2.5.1.3), encoded by YPO3740.

partial TCA cycle (obligate autotrophs)
- an electron-transfer quinol [CCO-CYTOSOL] + fumarate [CCO-IN] → an electron-transfer quinone [CCO-CYTOSOL] + succinate [CCO-IN]. RXN-14970 (EC 1.3.5.4), no gene assigned.

KDOSYN-PWY, LPSSYN-PWY, KDO-NAGLIPASYN-PWY
- lipid IVA + CMP-3-deoxy-D-manno-octulosonate → H+ + alpha-Kdo-(2->6)-lipid IVA + CMP in the CCO-CYTOSOL. 3-deoxy-D-manno-octulosonic acid transferase (EC 2.4.99.12), encoded by YPO0055.
- alpha-Kdo-(2->6)-lipid IVA + CMP-3-deoxy-D-manno-octulosonate → H+ + alpha-Kdo-(2->4)-alpha-Kdo-(2->6)-lipid IVA + CMP in the CCO-CYTOSOL. 3-deoxy-D-manno-octulosonic acid transferase (EC 2.4.99.13), no gene assigned.

PWY-5436, GLYSYN-THR-PWY
- L-threonine → acetaldehyde + glycine in the CCO-CYTOSOL. L-Threonine acetaldehyde-lyase (EC 4.1.2.5, 4.1.2.48), encoded by YPO1357.

COA-PWY-1, PANTO-PWY, PANTOSYN-PWY
- (R)-pantothenate + ATP → H+ + D-4'-phosphopantothenate + ADP in the CCO-CYTOSOL. ATP:pantothenate 4'-phosphotransferase (EC 2.7.1.33), encoded by YPO3758.

PWY-7181, PWY0-1298
- phosphate + thymidine ⇌ 2-deoxy-alpha-D-ribose 1-phosphate + thymine in the CCO-CYTOSOL. Thymidine:orthophosphate deoxyribosyltransferase (EC 2.4.2.2, 2.4.2.4), no gene assigned.
- 2'-deoxyuridine + phosphate → 2-deoxy-alpha-D-ribose 1-phosphate + uracil in the CCO-CYTOSOL. deoxyuridine:orthophosphate 2-deoxy-D-ribosyltransferase (EC 2.4.2.2, 2.4.2.3), encoded by YPO3786.

PWY-6910, PWY-6897
- ATP + hydroxymethylpyrimidine → H+ + ADP + 4-amino-2-methyl-5-phosphomethylpyrimidine in the CCO-CYTOSOL. ATP:4-amino-5-hydroxymethyl-2-methylpyrimidine 5-phosphotransferase (EC 2.7.1.49), no gene assigned.

GLYCLEAV-PWY, 1CMET2-PWY, PWY-2201
- a [glycine-cleavage complex H protein] N6-aminomethyldihydrolipoyl-L-lysine + tetrahydrofolate ⇌ a [glycine-cleavage complex H protein] N6-dihydrolipoyl-L-lysine + 5,10-methylenetetrahydrofolate + ammonium in the CCO-CYTOSOL. S-aminomethyldihydrolipoylprotein:(6S)-tetrahydrofolate aminomethyltransferase (ammonia-forming) (EC 2.1.2.10), encoded by YPO0907.
- a [glycine-cleavage complex H protein] N6-dihydrolipoyl-L-lysine + NAD+ ⇌ a [glycine-cleavage complex H protein] N6-lipoyl-L-lysine + NADH + H+ in the CCO-CYTOSOL. RXN-8629 (EC 1.8.1.4), encoded by (YPO3917) or (YPO3417).

[2Fe-2S] iron-sulfur cluster biosynthesis
- an [L-cysteine desulfurase] + L-cysteine → an S-sulfanyl-[L-cysteine desulfurase] + L-alanine in the CCO-CYTOSOL. RXN-15881-L-Cysteine-Desulfurases/CYS//Persulfurated-L-cysteine-desulfurases/L-ALPHA-ALANINE.83. (EC 2.8.1.7), no gene assigned.

PWY-5783, PWY-5861, PWY-5838
- (2E,6E)-farnesyl diphosphate + 5 isopentenyl diphosphate → all-trans-octaprenyl diphosphate + 5 diphosphate in the CCO-CYTOSOL. Octaprenyl pyrophosphate synthase (EC 2.5.1.90), encoded by YPO3513.

PWY-5695, PWY-7221, PWY-6125, PWY-7228, PWY-841, DENOVOPURINE2-PWY
- IMP + H2O + NAD+ → XMP + NADH + H+ in the CCO-CYTOSOL. IMP:NAD+ oxidoreductase (EC 1.1.1.205), encoded by YPO2871.

PWY-6507, GALACTUROCAT-PWY, PWY-7242, GLUCUROCAT-PWY, GALACT-GLUCUROCAT-PWY
- 2-dehydro-3-deoxy-D-gluconate + ATP → H+ + 2-dehydro-3-deoxy-D-gluconate 6-phosphate + ADP in the CCO-CYTOSOL. ATP:2-dehydro-3-deoxy-D-gluconate 6-phosphotransferase (EC 2.7.1.45, 2.7.1.178), encoded by YPO3990.

PWY-6124, PWY-841
- 5-amino-1-(5-phospho-beta-D-ribosyl)imidazole + CO2 → 2 H+ + 5-amino-1-(5-phospho-D-ribosyl)imidazole-4-carboxylate in the CCO-CYTOSOL. 1-(5-Phospho-D-ribosyl)-5-amino-4-imidazolecarboxylate carboxy-lyase (EC 4.1.1.21), encoded by (YPO3076) or (YPO3077).

adenine and adenosine salvage V
- inosine + ATP → H+ + IMP + ADP in the CCO-CYTOSOL. ATP:inosine 5'-phosphotransferase (EC 2.7.1.73), encoded by YPO3095.

PWY-7514, PWY-5886, TYRSYN, COMPLETE-ARO-PWY, PWY-6630, TYRFUMCAT-PWY
- L-tyrosine + 2-oxoglutarate ⇌ 4-hydroxyphenylpyruvate + L-glutamate in the CCO-CYTOSOL. L-Tyrosine:2-oxoglutarate aminotransferase (EC 2.6.1.5, 2.6.1.57), encoded by (YPO1410) or (YPO0322).

ANAGLYCOLYSIS-PWY, PWY66-400, GLUCONEO-PWY, GLYCOLYSIS, GLYCOLYSIS-E-D, GLYCOLYSIS-TCA-GLYOX-BYPASS
- D-glyceraldehyde 3-phosphate ⇌ dihydroxyacetone phosphate in the CCO-CYTOSOL. D-Glyceraldehyde-3-phosphate ketol-isomerase (EC 5.3.1.1), encoded by YPO0085.

chitobiose degradation
- N,N'-diacetylchitobiose 6'-phosphate + H2O → N-monoacetylchitobiose 6'-phosphate + acetate in the CCO-CYTOSOL. chitooligosaccharide deacetylase (EC 3.5.1.105), no gene assigned.
- N-monoacetylchitobiose 6'-phosphate + H2O → N-acetyl-D-glucosamine 6-phosphate + D-glucosamine in the CCO-CYTOSOL. RXN0-7002 (EC 3.2.1.86), encoded by YPO1254.

GLUCONEO-PWY, GLYCOLYSIS, GLYCOLYSIS-E-D, GLYCOLYSIS-TCA-GLYOX-BYPASS
- H2O + pyruvate + ATP → 2 H+ + phosphate + phosphoenolpyruvate + AMP in the CCO-CYTOSOL. ATP:pyruvate,water phosphotransferase (EC 2.7.9.2), encoded by YPO2409.
- 2-phospho-D-glycerate ⇌ 3-phospho-D-glycerate in the CCO-CYTOSOL. 3PGAREARR-RXN (EC 5.4.2.12), encoded by (YPO0064) or (YPO0455) or (YPO1133).

PWY-7180, PWY0-1298, PWY0-1297
- 2-deoxy-alpha-D-ribose 1-phosphate → 2-deoxy-D-ribose 5-phosphate in the CCO-CYTOSOL. D-deoxyribose 1,5-phosphomutase (EC 5.4.2.7), encoded by YPO0439.
- 2-deoxy-D-ribose 5-phosphate → acetaldehyde + D-glyceraldehyde 3-phosphate in the CCO-CYTOSOL. 2-deoxy-D-ribose-5-phosphate acetaldehyde-lyase (EC 4.1.2.4), encoded by (YPO0436) or (YPO1323) or (YPO3622).

CITRULLINE-DEG-PWY, ARGSYN-PWY, PWY-7400, ARGSYNBSUB-PWY
- L-ornithine + carbamoyl-phosphate ⇌ H+ + L-citrulline + phosphate in the CCO-CYTOSOL. Carbamoyl-phosphate:L-ornithine carbamoyltransferase (EC 2.1.3.3), encoded by YPO3446.

PWY-6890, THISYN-PWY, PWY-6895
- S-adenosyl-L-methionine + 5-amino-1-(5-phospho-beta-D-ribosyl)imidazole → 4-amino-2-methyl-5-phosphomethylpyrimidine + 5'-deoxyadenosine + L-methionine + formate + carbon monoxide + 3 H+ in the CCO-CYTOSOL. 5-amino-1-(5-phospho-D-ribosyl)imidazole formate-lyase (decarboxylating, 4-amino-2-methyl-5-phosphomethylpyrimidine-forming) (EC 4.1.99.17), no gene assigned.

PWY-6608, PWY-5695
- xanthine + NAD+ + H2O → urate + NADH + H+ in the CCO-CYTOSOL. xanthine:NAD+ oxidoreductase (EC 1.17.1.4), no gene assigned.

HEMESYN2-PWY, PWY0-1415
- 2 S-adenosyl-L-methionine + coproporphyrinogen III → protoporphyrinogen IX + 2 CO2 + 2 L-methionine + 2 5'-deoxyadenosine in the CCO-CYTOSOL. coproporphyrinogen-III:S-adenosyl-L-methionine (EC 1.3.99.22), encoded by (YPO0021) or (YPO0286) or (YPO0946).
- protoporphyrinogen IX + 3 a menaquinone → protoporphyrin IX + 3 a menaquinol in the CCO-CYTOSOL. HemG (EC 1.3.5.3), no gene assigned.

taxiphyllin bioactivation
- taxiphyllin + H2O → 4-hydroxybenzaldehyde + hydrogen cyanide + beta-D-glucose in the CCO-CYTOSOL. RXN-13600 (EC 3.2.1.21), encoded by (YPO0616) or (YPO2803).

superpathway of pyrimidine deoxyribonucleotides de novo biosynthesis (E. coli)
- UDP + a reduced NrdH glutaredoxin-like protein → dUDP + an oxidized NrdH glutaredoxin-like protein + H2O in the CCO-CYTOSOL. RXN0-722 (EC 1.17.4.1), encoded by (YPO1213) or (YPO1214) or (YPO2648) or (YPO2649).
- CDP + a reduced NrdH glutaredoxin-like protein → dCDP + an oxidized NrdH glutaredoxin-like protein + H2O in the CCO-CYTOSOL. RIBONUCLEOSIDE-DIP-REDUCTII-RXN (EC 1.17.4.1), encoded by (YPO1213) or (YPO1214) or (YPO2648) or (YPO2649).

betanidin degradation
- 2 betanidin + hydrogen peroxide → betanidin + betanidin quinone + 2 H2O in the CCO-CYTOSOL. RXN-8635 (EC 1.11.1.7), encoded by YPO3064.

HOMOSERSYN-PWY, METSYN-PWY, MET-SAM-PWY
- L-aspartate-semialdehyde + NADH + H+ → L-homoserine + NAD+ in the CCO-CYTOSOL. HOMOSERDEHYDROG-RXN-HOMO-SER/NAD//L-ASPARTATE-SEMIALDEHYDE/NADH/PROTON.51. (EC 1.1.1.3), no gene assigned.
- L-aspartate-semialdehyde + NADPH + H+ → L-homoserine + NADP+ in the CCO-CYTOSOL. HOMOSERDEHYDROG-RXN-HOMO-SER/NADP//L-ASPARTATE-SEMIALDEHYDE/NADPH/PROTON.53. (EC 1.1.1.3), no gene assigned.

fructose degradation
- ATP + beta-D-fructofuranose 1-phosphate → H+ + ADP + fructose 1,6-bisphosphate in the CCO-CYTOSOL. 1PFRUCTPHOSN-RXN (EC 2.7.1.56), encoded by YPO1299.

PWY-7220, PWY-6126, DENOVOPURINE2-PWY
- ATP + a reduced flavodoxin → dATP + an oxidized flavodoxin + H2O in the CCO-CYTOSOL. RXN0-745 (EC 1.17.4.2), encoded by YPO3454.
- ADP + a reduced NrdH glutaredoxin-like protein → dADP + an oxidized NrdH glutaredoxin-like protein + H2O in the CCO-CYTOSOL. RXN0-747 (EC 1.17.4.1), encoded by (YPO1213) or (YPO1214) or (YPO2648) or (YPO2649).

ethanol degradation IV
- ethanol + hydrogen peroxide → 2 H2O + acetaldehyde in the CCO-CYTOSOL. RXN66-1 (EC 1.11.1.6), encoded by (YPO1207) or (YPO3319).

SUCSYN-PWY, GLUCONEO-PWY, GLYCOLYSIS, GLYCOLYSIS-E-D, GLYCOLYSIS-TCA-GLYOX-BYPASS
- fructose 1,6-bisphosphate + H2O → beta-D-fructofuranose 6-phosphate + phosphate in the CCO-CYTOSOL. D-fructose 1,6-diphosphatase (EC 3.1.3.11), encoded by YPO3520.

mixed acid fermentation
- pyruvate + NADH + H+ → (R)-lactate + NAD+ in the CCO-CYTOSOL. (R)-Lactate:NAD+ oxidoreductase (EC 1.1.1.28), encoded by (YPO1177) or (YPO2329).

chitin degradation II (Vibrio)
- chitotriose + H2O → N,N'-diacetylchitobiose + N-Acetyl-D-glucosamine in the CCO-CYTOSOL. chitotriose beta-N-acetylglucosaminidase (EC 3.2.1.52), encoded by YPO1615.
- N,N'-diacetylchitobiose + H2O → 2 N-Acetyl-D-glucosamine in the CCO-CYTOSOL. Hexosaminidase (EC 3.2.1.52), encoded by YPO1615.

PWY-6891, PWY-6895
- glycine + oxygen → 2-iminoacetate + hydrogen peroxide + H+ in the CCO-CYTOSOL. glycine oxidase, no gene assigned.
- 2-[(2R,5Z)-(2-carboxy-4-methylthiazol-5(2H)-ylidene]ethyl phosphate → 2-(2-carboxy-4-methylthiazol-5-yl)ethyl phosphate in the CCO-CYTOSOL. 2-(2-carboxy-4-methylthiazol-5-yl)ethyl phosphate isomerase (EC 5.3.99.10), no gene assigned.

PWY0-1545, PHOSLIPSYN-PWY
- an L-1-phosphatidyl-sn-glycerol + an L-1-phosphatidylethanolamine → a cardiolipin + ethanolamine in the CCO-CYTOSOL. RXN0-7012, encoded by YPO2188.

pyrimidine ribonucleosides salvage I
- cytidine + ATP → CMP + ADP + H+ in the CCO-CYTOSOL. ATP:cytidine 5'-phosphotransferase (EC 2.7.1.48), encoded by YPO1524.
- uridine + ATP → H+ + UMP + ADP in the CCO-CYTOSOL. ATP:uridine 5'-phosphotransferase (EC 2.7.1.48), encoded by YPO1524.

CYSTSYN-PWY, SULFATE-CYS-PWY
- L-serine + acetyl-CoA → O-acetyl-L-serine + coenzyme A in the CCO-CYTOSOL. serine O-acetyltransferase (EC 2.3.1.30), encoded by YPO0070.
- O-acetyl-L-serine + hydrogen sulfide → H+ + L-cysteine + acetate in the CCO-CYTOSOL. O3-Acetyl-L-serine acetate-lyase (adding hydrogen sulfide) (EC 2.5.1.47), encoded by (YPO2992) or (YPO3011).

two-component alkanesulfonate monooxygenase
- FMN + NADPH + 2 H+ → FMNH2 + NADP+ in the CCO-CYTOSOL. FMNH2:NADP+ oxidoreductase (EC 1.5.1.38), encoded by (YPO3768) or (YPO3623).

ANAGLYCOLYSIS-PWY, PWY66-400, GLYCOLYSIS, GLYCOLYSIS-E-D, GLYCOLYSIS-TCA-GLYOX-BYPASS
- ATP + beta-D-fructofuranose 6-phosphate → H+ + ADP + fructose 1,6-bisphosphate in the CCO-CYTOSOL. 6PFRUCTPHOS-RXN (EC 2.7.1.11), encoded by YPO0078.

PLPSAL-PWY, PYRIDOXSYN-PWY, PWY0-845
- oxygen + pyridoxine 5'-phosphate → hydrogen peroxide + pyridoxal 5'-phosphate in the CCO-CYTOSOL. Pyridoxine 5-phosphate:oxygen oxidoreductase (deaminating) (EC 1.4.3.5), encoded by YPO2370.

reactive oxygen species degradation
- hydrogen peroxide + Fe2+ → hydroxyl radical + OH- + Fe3+ in the CCO-CYTOSOL. Fenton reaction, no gene assigned.

1CMET2-PWY, HOMOSER-METSYN-PWY, METSYN-PWY, MET-SAM-PWY, PWY-2201
- L-homocysteine + 5-methyl-tetrahydrofolate → L-methionine + tetrahydrofolate in the CCO-CYTOSOL. 5-Methyltetrahydrofolate:L-homocysteine S-methyltransferase (EC 2.1.1.13), encoded by YPO3722.

PWY-6613, FOLSYN-PWY, PWY-6121, PWY-6277, PWY-841
- 10-formyl-tetrahydrofolate + N1-(5-phospho-beta-D-ribosyl)glycinamide → H+ + tetrahydrofolate + N2-formyl-N1-(5-phospho-beta-D-ribosyl)glycinamide in the CCO-CYTOSOL. 10-Formyltetrahydrofolate:5'-phosphoribosylglycinamide (EC 2.1.2.2), encoded by YPO2829.

PROSYN-PWY, PROUT-PWY
- H+ + H2O + (S)-1-pyrroline-5-carboxylate ⇌ L-glutamate-5-semialdehyde in the CCO-CYTOSOL. L-glutamate 5-semialdehyde dehydratase (spontaneous), no gene assigned.

TCA, ANARESP1-PWY, P105-PWY, PWY-6969, PWY-5913, GLYOXYLATE-BYPASS, TCA-GLYOX-BYPASS, GLYCOLYSIS-TCA-GLYOX-BYPASS, FERMENTATION-PWY, PWY-1622, GLUCONEO-PWY
- (S)-malate + NAD+ ⇌ H+ + oxaloacetate + NADH in the CCO-CYTOSOL. (S)-malate:NAD+ oxidoreductase (EC 1.1.1.37), encoded by YPO3516.

PWY-5482, FERMENTATION-PWY, PWY0-1312, ACETATEUTIL-PWY, P142-PWY, PWY-5485, PWY-5600
- phosphate + acetyl-CoA → acetyl phosphate + coenzyme A in the CCO-CYTOSOL. Acetyl-CoA:orthophosphate acetyltransferase (EC 2.3.1.8), encoded by YPO2567.
- ADP + acetyl phosphate → ATP + acetate in the CCO-CYTOSOL. ATP:acetate phosphotransferase (EC 2.7.2.1), encoded by YPO2566.

PHESYN, COMPLETE-ARO-PWY, PWY-6628
- H+ + prephenate → 2-oxo-3-phenylpropanoate + H2O + CO2 in the CCO-CYTOSOL. Prephenate hydro-lyase (decarboxylating) (EC 4.2.1.51), no gene assigned.
- 2-oxo-3-phenylpropanoate + L-glutamate ⇌ L-phenylalanine + 2-oxoglutarate in the CCO-CYTOSOL. L-Phenylalanine:2-oxoglutarate aminotransferase (EC 2.6.1.57), encoded by (YPO0322) or (YPO1410).

adenine and adenosine salvage II
- H2O + adenosine → D-ribofuranose + adenine in the CCO-CYTOSOL. Adenosine ribohydrolase (EC 3.2.2.7), no gene assigned.

PWY-7206, PWY-7187, PWY-7184, PWY0-166, PWY-7211
- dUTP + H2O → H+ + dUMP + diphosphate in the CCO-CYTOSOL. dUTP nucleotidohydrolase (EC 3.6.1.19, 3.6.1.23), encoded by (YPO0047) or (YPO3378) or (YPO0565).

taurine degradation IV
- taurine + 2-oxoglutarate + oxygen → H+ + sulfite + aminoacetaldehyde + succinate + CO2 in the CCO-CYTOSOL. Taurine, 2-oxoglutarate:O2 oxidoreductase (sulfite-forming) (EC 1.14.11.17), encoded by YPO0185.

PWY-6894, THISYN-PWY
- 2-[(2R,5Z)-(2-carboxy-4-methylthiazol-5(2H)-ylidene]ethyl phosphate + 4-amino-2-methyl-5-diphosphomethylpyrimidine + 2 H+ → thiamin phosphate + CO2 + diphosphate in the CCO-CYTOSOL. thiamin phosphate synthase (EC 2.5.1.3), encoded by YPO3740.

NAD phosphorylation and transhydrogenation
- NAD+ + ATP → H+ + NADP+ + ADP in the CCO-CYTOSOL. ATP:NAD+ 2'-phosphotransferase (EC 2.7.1.23), encoded by YPO1106.
- NADP+ [CCO-IN] + NADH [CCO-IN] + H+ [CCO-OUT] → NADPH [CCO-IN] + NAD+ [CCO-IN] + H+ [CCO-IN]. TRANS-RXN0-277.cp (EC 1.6.1.2), no gene assigned.

MANNCAT-PWY, PWY-5659
- alpha-D-mannose 6-phosphate ⇌ beta-D-fructofuranose 6-phosphate in the CCO-CYTOSOL. D-mannose-6-phosphate aldose-ketose-isomerase (EC 5.3.1.8), encoded by YPO2263.

PWY-4261, PWY0-381
- glycerol + ATP → H+ + sn-glycerol 3-phosphate + ADP in the CCO-CYTOSOL. ATP:glycerol 3-phosphotransferase (EC 2.7.1.30), encoded by YPO3312.

PWY-7222, PWY-6125, DENOVOPURINE2-PWY, PWY-7226, PWY-841, PWY-7228
- GDP + a reduced thioredoxin → dGDP + an oxidized thioredoxin + H2O in the CCO-CYTOSOL. GDPREDUCT-RXN (EC 1.17.4.1), encoded by (YPO1213) or (YPO1214) or (YPO2648) or (YPO2649).

PWY-6675, DISSULFRED-PWY
- a [DsrC protein] with an intramolecular disulfide bond + a reduced electron acceptor → a [DsrC protein]-dithiol + an oxidized electron acceptor in the CCO-CYTOSOL. RXN-11924, no gene assigned.

PWY-7220, PWY-6126, DENOVOPURINE2-PWY, PWY-7227, PWY-841, PWY-7229, PWY-7224
- dADP + ATP → dATP + ADP in the CCO-CYTOSOL. ATP:nucleoside-diphosphate phosphatransferase (EC 2.7.4.6), encoded by YPO2883.

L-arginine biosynthesis II (acetyl cycle)
- L-glutamate + N-acetyl-L-ornithine → N-acetyl-L-glutamate + L-ornithine in the CCO-CYTOSOL. N2-Acetyl-L-ornithine:L-glutamate N-acetyltransferase (EC 2.3.1.35), no gene assigned.

GLNSYN-PWY, AMMASSIM-PWY
- ammonium + L-glutamate + ATP → H+ + L-glutamine + ADP + phosphate in the CCO-CYTOSOL. L-Glutamate:ammonia ligase (ADP-forming) (EC 6.3.1.2), encoded by YPO0024.

formate to dimethyl sulfoxide electron transfer
- a menaquinol [CCO-CYTOSOL] + dimethyl sulfoxide [CCO-OUT] → a menaquinone [CCO-CYTOSOL] + H2O [CCO-OUT] + dimethyl sulfide [CCO-OUT]. DMSO reductase (EC 1.8.5.3), encoded by (YPO2965) or (YPO2966) or (YPO2967) or (YPO3323) or (YPO3324) or (YPO3325).

VALSYN-PWY, BRANCHED-CHAIN-AA-SYN-PWY, VALDEG-PWY, ALANINE-VALINESYN-PWY, PWY0-1061, PWY-5057
- L-valine + 2-oxoglutarate ⇌ L-glutamate + 3-methyl-2-oxobutanoate in the CCO-CYTOSOL. L-Valine:2-oxoglutarate aminotransferase (EC 2.6.1.42), encoded by YPO3899.

inosine 5'-phosphate degradation
- XMP + H2O → xanthosine + phosphate in the CCO-CYTOSOL. Xanthosine 5'-phosphate phosphohydrolase (EC 3.1.3.5), encoded by (YPO2295) or (YPO2624).

MENAQUINONESYN-PWY, PWY-5838
- S-adenosyl-L-methionine + demethylmenaquinol-8 → menaquinol-8 + H+ + S-adenosyl-L-homocysteine in the CCO-CYTOSOL. S-adenosylmethione:2-demthylmenaquinole methyltransferase (menaquinone 8) (EC 2.1.1.163), encoded by YPO3781.

NAD-BIOSYNTHESIS-II, PYRIDNUCSAL-PWY
- H2O + NAD+ → 2 H+ + beta-nicotinamide D-ribonucleotide + AMP in the CCO-CYTOSOL. NAD+ phosphohydrolase (EC 3.6.1.22), encoded by YPO3736.

L-histidine degradation I
- H2O + N-formimino-L-glutamate → L-glutamate + formamide in the CCO-CYTOSOL. N-Formimino-L-glutamate formiminohydrolase (EC 3.5.3.8), no gene assigned.

ANARESP1-PWY, FERMENTATION-PWY, ANAGLYCOLYSIS-PWY, PWY66-400, GLYCOLYSIS, GLYCOLYSIS-E-D, GLYCOLYSIS-TCA-GLYOX-BYPASS
- H+ + phosphoenolpyruvate + ADP → pyruvate + ATP in the CCO-CYTOSOL. ATP:pyruvate O2-phosphotransferase (EC 2.7.1.40), encoded by (YPO2064) or (YPO2393).

PWY-7221, PWY-6125, PWY-7228, PWY-841, DENOVOPURINE2-PWY, PPGPPMET-PWY
- GDP + ATP → GTP + ADP in the CCO-CYTOSOL. ATP:nucleoside-diphosphate phosphatransferase (EC 2.7.4.6), encoded by YPO2883.

PWY-6609, PWY0-1296
- inosine + phosphate → hypoxanthine + alpha-D-ribose-1-phosphate in the CCO-CYTOSOL. inosine:orthophosphate ribosyltransferase (EC 2.4.2.1), encoded by (YPO1171) or (YPO0440).

PWY-6611, P121-PWY, PWY-6609, PWY0-1296
- adenosine + phosphate ⇌ adenine + alpha-D-ribose-1-phosphate in the CCO-CYTOSOL. Adenosine:orthophosphate ribosyltransferase (EC 2.4.2.1), encoded by (YPO1171) or (YPO0440).

guanylyl molybdenum cofactor biosynthesis
- H+ + MoO2-molybdopterin cofactor + GTP → guanylyl molybdenum cofactor + diphosphate in the CCO-CYTOSOL. GTP:molybdenum cofactor guanylyltransferase (EC 2.7.7.77), encoded by YPO0012.

GLUT-REDOX-PWY, PWY-4081
- glutathione disulfide + NADPH + H+ → 2 glutathione + NADP+ in the CCO-CYTOSOL. glutathione:NADP+ oxidoreductase (EC 1.8.1.7), encoded by YPO3977.

PWY-6608, PWY-6620, PWY-6579, PWY0-1296
- guanosine + phosphate → guanine + alpha-D-ribose-1-phosphate in the CCO-CYTOSOL. guanosine:orthophosphate ribosyltransferase (EC 2.4.2.1, 2.4.2.15), encoded by (YPO1171) or (YPO0440).

proline to cytochrome bo oxidase electron transfer
- a ubiquinone [CCO-CYTOSOL] + L-proline [CCO-IN] → an ubiquinol [CCO-CYTOSOL] + (S)-1-pyrroline-5-carboxylate [CCO-IN] + H+ [CCO-IN]. RXN0-7008 (EC 1.5.5.2), encoded by YPO1851.

PWY-5668, PHOSLIPSYN-PWY
- 2 an L-1-phosphatidyl-sn-glycerol → a cardiolipin + glycerol in the CCO-CYTOSOL. CARDIOLIPSYN-RXN (EC 2.7.8.-), encoded by YPO2188.

melibiose degradation
- H2O + melibiose → alpha-D-galactose + beta-D-glucose in the CCO-CYTOSOL. alpha-D-Glucoside glucohydrolase (EC 3.2.1.22), encoded by YPO1581.

PWY-3781, TCA, TCA-GLYOX-BYPASS, GLYCOLYSIS-TCA-GLYOX-BYPASS, PWY0-1353, PWY0-1329
- a ubiquinone [CCO-CYTOSOL] + succinate [CCO-IN] → an ubiquinol [CCO-CYTOSOL] + fumarate [CCO-IN]. succinate dehydrogenase (irreversible) (EC 1.3.5.1), encoded by (YPO1110) or (YPO1109) or (YPO1112) or (YPO1111) or (YPO0360) or (YPO0359) or (YPO0358) or (YPO0357).

glycogen degradation II
- alpha-D-glucose 1-phosphate → D-glucopyranose 6-phosphate in the CCO-CYTOSOL. RXN66-532 (EC 5.4.2.5), encoded by YPO2686.

L-selenocysteine biosynthesis I (bacteria)
- H2O + selenide + ATP → selenophosphate + phosphate + AMP in the CCO-CYTOSOL. 2.7.9.3-RXN, encoded by YPO2164.

ANARESP1-PWY, PWY-5913, PWYQT-4429, FERMENTATION-PWY, PWY-1622
- phosphoenolpyruvate + hydrogen carbonate → phosphate + oxaloacetate in the CCO-CYTOSOL. PEP carboxylase (EC 4.1.1.31), encoded by YPO3929.

PWY-7183, PWY-7208, PWY-7194
- 5-phospho-alpha-D-ribose 1-diphosphate + uracil → diphosphate + UMP in the CCO-CYTOSOL. UMP:pyrophosphate phosphoribosyltransferase (EC 2.4.2.9), encoded by YPO2827.

GLUCONSUPER-PWY, IDNCAT-PWY, KETOGLUCONMET-PWY
- ATP + D-gluconate → H+ + D-gluconate 6-phosphate + ADP in the CCO-CYTOSOL. ATP:D-Gluconate 6-phosphotransferase (EC 2.7.1.12), encoded by (YPO2540) or (YPO3953).

PWY-6599, PWY-6620, PWY-6579
- guanine + 5-phospho-alpha-D-ribose 1-diphosphate → GMP + diphosphate in the CCO-CYTOSOL. GMP:pyrophosphate phosphoribosyltransferase (EC 2.4.2.8), encoded by YPO3408.

methanol oxidation to formaldehyde II
- methanol + NAD+ → H+ + formaldehyde + NADH in the CCO-CYTOSOL. methanol:NAD+ oxidoreductase (EC 1.1.1.244), encoded by YPO0327.

PWY-5669, PHOSLIPSYN-PWY, PWY-7509
- a CDP-diacylglycerol + L-serine → CMP + a 3-O-sn-phosphatidyl-L-serine + H+ in the CCO-CYTOSOL. CDP-diacylglycerol-L-serine O-phosphatidyltransferase (EC 2.7.8.8), encoded by YPO3273.
- a 3-O-sn-phosphatidyl-L-serine + H+ → an L-1-phosphatidylethanolamine + CO2 in the CCO-CYTOSOL. PS decarboxylase (EC 4.1.1.65), encoded by YPO0364.

COA-PWY, PANTOSYN-PWY
- D-4'-phosphopantothenate + L-cysteine + CTP → H+ + R-4'-phosphopantothenoyl-L-cysteine + diphosphate + CMP in the CCO-CYTOSOL. phosphopantothenate-cysteine ligase (EC 6.3.2.5), encoded by YPO0048.

PWY-5661-1
- H+ + alpha-D-glucose 1-phosphate + GTP → GDP-alpha-D-glucose + diphosphate in the CCO-CYTOSOL. 2.7.7.34-RXN, no gene assigned.

pyrimidine nucleobases salvage II
- H+ + H2O + cytosine → ammonium + uracil in the CCO-CYTOSOL. Cytosine aminohydrolase (EC 3.5.4.1), encoded by YPO0162.

PWY-6122, PWY-6277, DENOVOPURINE2-PWY
- N1-(5-phospho-beta-D-ribosyl)glycinamide + formate + ATP → H+ + N2-formyl-N1-(5-phospho-beta-D-ribosyl)glycinamide + ADP + phosphate in the CCO-CYTOSOL. glycinamide ribonucleotide transformylase (EC 2.1.2.-), encoded by YPO1775.

ALANINE-SYN2-PWY, PWY0-1061
- L-glutamate + pyruvate → 2-oxoglutarate + L-alanine in the CCO-CYTOSOL. L-Alanine:2-oxoglutarate aminotransferase (EC 2.6.1.2), encoded by YPO2558.

SALVPURINE2-PWY, PWY-5695, PWY0-1296
- xanthosine + phosphate → alpha-D-ribose-1-phosphate + xanthine in the CCO-CYTOSOL. Xanthosine:orthophosphate ribosyltransferase (EC 2.4.2.1), encoded by (YPO0440) or (YPO1171).

PWY-6891, PWY-6895, PWY-6892, THISYN-PWY, PYRIDOXSYN-PWY, PWY0-845
- H+ + pyruvate + D-glyceraldehyde 3-phosphate → 1-deoxy-D-xylulose 5-phosphate + CO2 in the CCO-CYTOSOL. 1-Deoxy-D-xylulose-5-phosphate pyruvate-lyase (carboxylating) (EC 2.2.1.7), encoded by YPO3177.

autoinducer AI-2 biosynthesis I
- (S)-4,5-dihydroxypentan-2,3-dione → (2R,4S)-2-methyl-2,4-dihydroxydihydrofuran-3-one in the CCO-CYTOSOL. RXN-10015, no gene assigned.
- (2R,4S)-2-methyl-2,4-dihydroxydihydrofuran-3-one + H2O → (2R,4S)-2-methyl-2,3,3,4-tetrahydroxytetrahydrofuran in the CCO-CYTOSOL. RXN-10017, no gene assigned.

PWY-1722, PWY-2161, PWY-2201
- ATP + formate + tetrahydrofolate → ADP + phosphate + 10-formyl-tetrahydrofolate in the CCO-CYTOSOL. Formate:tetrahydrofolate ligase (ADP-forming) (EC 6.3.4.3), no gene assigned.

PWY66-21, ETOH-ACETYLCOA-ANA-PWY, PWY-5480, FERMENTATION-PWY, PWY-6587
- ethanol + NAD+ ⇌ acetaldehyde + NADH + H+ in the CCO-CYTOSOL. Ethanol:NAD+ oxidoreductase (EC 1.1.1.1), encoded by (YPO2180) or (YPO1502).

ENTNER-DOUDOROFF-PWY, GLYCOLYSIS-E-D
- D-gluconate 6-phosphate → 2-dehydro-3-deoxy-D-gluconate 6-phosphate + H2O in the CCO-CYTOSOL. 6-Phospho-D-gluconate hydro-lyase (EC 4.2.1.12), encoded by YPO2533.

pyrimidine deoxyribonucleotides dephosphorylation
- dCTP + H2O → H+ + dCMP + diphosphate in the CCO-CYTOSOL. dCTP nucleotidohydrolase (EC 3.6.1.12, 3.6.1.65, 3.6.1.19), encoded by (YPO3378) or (YPO0565).
- 5-hydroxy-CTP + H2O → 5-hydroxy-CMP + diphosphate + H+ in the CCO-CYTOSOL. RXN-14188 (EC 3.6.1.-), no gene assigned.

HOMOSERSYN-PWY, METSYN-PWY, MET-SAM-PWY, DAPLYSINESYN-PWY
- L-aspartate + ATP → L-aspartyl-4-phosphate + ADP in the CCO-CYTOSOL. ATP:L-aspartate 4-phosphotransferase (EC 2.7.2.4), encoded by (YPO0116) or (YPO0459) or (YPO3719).
- L-aspartyl-4-phosphate + NADPH + H+ → L-aspartate-semialdehyde + phosphate + NADP+ in the CCO-CYTOSOL. L-Aspartate-4-semialdehyde:NADP+ oxidoreductase (phosphorylating) (EC 1.2.1.11), encoded by (YPO2765) or (YPO3949).

PWY-5653, PYRIDNUCSYN-PWY
- 5-phospho-alpha-D-ribose 1-diphosphate + quinolinate + 2 H+ → beta-nicotinate D-ribonucleotide + diphosphate + CO2 in the CCO-CYTOSOL. Nicotinate-nucleotide:pyrophosphate phosphoribosyltransferase (EC 2.4.2.19), encoded by YPO3424.

PWY-5188, PWY-5918
- glutamate-1-semialdehyde → 5-amino-levulinate in the CCO-CYTOSOL. (S)-4-Amino-5-oxopentanoate 4,5-aminomutase (EC 5.4.3.8), encoded by YPO3389.

adenosine nucleotides degradation III
- AMP + H2O → D-ribofuranose 5-phosphate + adenine in the CCO-CYTOSOL. AMP phosphoribohydrolase (EC 3.2.2.4), encoded by YPO2288.

PWY0-1561, PWY-6952, PWY-4261, PWY0-381
- an electron-transfer quinone [CCO-CYTOSOL] + sn-glycerol 3-phosphate [CCO-IN] → an electron-transfer quinol [CCO-CYTOSOL] + dihydroxyacetone phosphate [CCO-IN]. glycerol-3-phosphate dehydrogenase (ubiquinone-8) (EC 1.1.5.3), encoded by (YPO3824) or (YPO3825) or (YPO3826) or (YPO3937).

pectin degradation II
- D-galactopyranuronate ⇌ aldehydo-D-galacturonate in the CCO-CYTOSOL. RXN-14753, no gene assigned.
- D-tagaturonate → D-fructuronate in the CCO-CYTOSOL. RXN-14362 (EC 5.3.3.-), no gene assigned.

PWY0-1296, PWY0-661, PRPP-PWY
- alpha-D-ribose-1-phosphate ⇌ D-ribose 5-phosphate in the CCO-CYTOSOL. D-Ribose 1,5-phosphomutase (EC 5.4.2.7), encoded by YPO0439.

adenine and adenosine salvage III
- hypoxanthine + 5-phospho-alpha-D-ribose 1-diphosphate → IMP + diphosphate in the CCO-CYTOSOL. IMP:pyrophosphate phosphoribosyltransferase (EC 2.4.2.8), encoded by YPO3408.

UDP-alpha-D-galactose biosynthesis
- UDP-alpha-D-glucose ⇌ UDP-alpha-D-galactose in the CCO-CYTOSOL. UDPglucose 4-epimerase (EC 5.1.3.2), encoded by YPO1139.

PWY-7509, PWY-5269
- a CDP-diacylglycerol + an L-1-phosphatidyl-sn-glycerol → a cardiolipin + CMP + H+ in the CCO-CYTOSOL. RXN-8141, encoded by YPO2188.

THRDLCTCAT-PWY, THREONINE-DEG2-PWY
- L-threonine + NAD+ → 2-amino-3-oxobutanoate + NADH + 2 H+ in the CCO-CYTOSOL. L-Threonine:NAD+ oxidoreductase (EC 1.1.1.103), encoded by YPO0060.

PWY-6123, DENOVOPURINE2-PWY
- 5-amino-1-(5-phospho-beta-D-ribosyl)imidazole + ATP + hydrogen carbonate → 2 H+ + N5-carboxyaminoimidazole ribonucleotide + ADP + phosphate in the CCO-CYTOSOL. 5-amino-1-(5-phospho-D-ribosyl)imidazole:carbon-dioxide ligase (EC 6.3.4.18), no gene assigned.
- N5-carboxyaminoimidazole ribonucleotide → 5-amino-1-(5-phospho-D-ribosyl)imidazole-4-carboxylate in the CCO-CYTOSOL. 5-carboxyamino-1-(5-phospho-D-ribosyl)imidazole carboxymutase (EC 5.4.99.18), no gene assigned.

xanthine and xanthosine salvage
- xanthine + 5-phospho-alpha-D-ribose 1-diphosphate → XMP + diphosphate in the CCO-CYTOSOL. XMP:pyrophosphate phosphoribosyltransferase (EC 2.4.2.22), encoded by YPO3225.

GLUTSYNIII-PWY, PWY-5913, GLUTSYN-PWY, AMMASSIM-PWY, GLUTAMINEFUM-PWY
- L-glutamate + H2O + NADP+ ⇌ H+ + ammonium + 2-oxoglutarate + NADPH in the CCO-CYTOSOL. L-Glutamate:NADP+ oxidoreductase (deaminating) (EC 1.4.1.4), encoded by (YPO3971) or (YPO3557) or (YPO3558).

OXIDATIVEPENT-PWY-1
- D-gluconate 6-phosphate + NADP+ → D-ribulose 5-phosphate + CO2 + NADPH in the CCO-CYTOSOL. 6-Phospho-D-gluconate:NADP+ 2-oxidoreductase (decarboxylating) (EC 1.1.1.44), encoded by YPO1541.

PWY-1722, 1CMET2-PWY, PWY-2201
- 5,10-methylenetetrahydrofolate + NADP+ ⇌ NADPH + 5,10-methenyltetrahydrofolate in the CCO-CYTOSOL. 5,10-methylenetetrahydrofolate:NADP+ oxidoreductase (EC 1.5.1.5), encoded by YPO2824.

UDP-N-acetyl-D-glucosamine biosynthesis I
- beta-D-fructofuranose 6-phosphate + L-glutamine ⇌ alpha-D-glucosamine 6-phosphate + L-glutamate in the CCO-CYTOSOL. L-GLN-FRUCT-6-P-AMINOTRANS-RXN-FRUCTOSE-6P/GLN//CPD-13469/GLT.31. (EC 2.6.1.16), encoded by YPO4118.

GLUAMCAT-PWY, GLCMANNANAUT-PWY, PWY-6517
- alpha-D-glucosamine 6-phosphate + H2O → beta-D-fructofuranose 6-phosphate + ammonium in the CCO-CYTOSOL. 2-amino-2-deoxy-D-glucose-6-phosphate aminohydrolase (ketol isomerizing) (EC 3.5.99.6), encoded by YPO2627.

autoinducer AI-1 biosynthesis
- S-adenosyl-L-methionine + an acyl-[acyl-carrier protein] → a holo-[acyl-carrier protein] + S-methyl-5'-thioadenosine + an N-acyl-L-homoserine lactone + H+ in the CCO-CYTOSOL. 2.3.1.184-RXN, encoded by (YPO0984) or (YPO2456).

PWY0-1021, PWY0-1061, PWY-6891, PWY-6895, PWY-6892, THISYN-PWY, PWY-6823
- an [L-cysteine desulfurase] + L-cysteine → an S-sulfanyl-[L-cysteine desulfurase] + L-alanine in the CCO-CYTOSOL. RXN0-308-L-Cysteine-Desulfurases/CYS//Persulfurated-L-cysteine-desulfurases/L-ALPHA-ALANINE.83. (EC 2.8.1.7), encoded by (YPO2401) or (YPO2402) or (YPO2403) or (YPO2896).

PWY-7417, PWY-7411
- 1-oleyl-2-lyso-phosphatidate + oleoyl-CoA → 1-18:1-2-18:1-phosphatidate + coenzyme A in the CCO-CYTOSOL. RXN-15043 (EC 2.3.1.51), encoded by YPO0672.

thioredoxin pathway
- an oxidized thioredoxin + NADPH + H+ → a reduced thioredoxin + NADP+ in the CCO-CYTOSOL. NADP-thioredoxin reductase (EC 1.8.1.9), encoded by YPO1374.

PWY0-662, PRPP-PWY
- D-ribose 5-phosphate + ATP → H+ + 5-phospho-alpha-D-ribose 1-diphosphate + AMP in the CCO-CYTOSOL. ATP:D-ribose-5-phosphate pyrophosphotransferase (EC 2.7.6.1), encoded by YPO2013.

3,8-divinyl-chlorophyllide a biosynthesis I (aerobic, light-dependent)
- H+ + protochlorophyllide a + NADPH → chlorophyllide a + NADP+ in the CCO-CYTOSOL. NADPH-protochlorophyllide oxidoreductase (EC 1.3.1.33), no gene assigned.

PWY-7181, PWY0-1298, PWY-7199, PWY-7200
- H+ + H2O + 2'-deoxycytidine → 2'-deoxyuridine + ammonium in the CCO-CYTOSOL. Deoxycytidine aminohydrolase (EC 3.5.4.5), encoded by YPO1512.

L-ornithine degradation I (L-proline biosynthesis)
- L-ornithine → L-proline + ammonium in the CCO-CYTOSOL. L-Ornithine ammonia-lyase(cyclizing) (EC 4.3.1.12), encoded by YPO4090.